Biosynthesis of nucleotide sugars - Paenibacillus sabinae
KEGG pathway psab01250
Organism: Paenibacillus sabinae (Prokaryotes > Bacteria > Bacilli > Paenibacillus)
Derived from the reference map by orthology, which does not show that the pathway is active here.
Class: Pathway map

## UDP-MurNAc biosynthesis, Fru-6P => UDP-MurNAc (module M00995, complete in this genome)
(1) D-Fructose 6-phosphate => D-Glucosamine 6-phosphate. L-Glutamine + D-Fructose 6-phosphate <=> L-Glutamate + D-Glucosamine 6-phosphate (R00768, EC 2.6.1.16). Catalysed by glutamine---fructose-6-phosphate transaminase (isomerizing): PSAB_21390.
(2) D-Glucosamine 6-phosphate => alpha-D-Glucosamine 1-phosphate. alpha-D-Glucosamine 1-phosphate <=> D-Glucosamine 6-phosphate (R02060, EC 5.4.2.10). Catalysed by phosphoglucosamine mutase: PSAB_21400.
(3) alpha-D-Glucosamine 1-phosphate => N-Acetyl-alpha-D-glucosamine 1-phosphate. Acetyl-CoA + alpha-D-Glucosamine 1-phosphate <=> CoA + N-Acetyl-alpha-D-glucosamine 1-phosphate (R05332, EC 2.3.1.157). Catalysed by bifunctional UDP-N-acetylglucosamine pyrophosphorylase / glucosamine-1-phosphate N-acetyltransferase: PSAB_00170.
(4) N-Acetyl-alpha-D-glucosamine 1-phosphate => UDP-N-acetyl-alpha-D-glucosamine. UTP + N-Acetyl-alpha-D-glucosamine 1-phosphate <=> Diphosphate + UDP-N-acetyl-alpha-D-glucosamine (R00416, EC 2.7.7.23). Catalysed by bifunctional UDP-N-acetylglucosamine pyrophosphorylase / glucosamine-1-phosphate N-acetyltransferase: PSAB_00170.
(5) UDP-N-acetyl-alpha-D-glucosamine => UDP-N-acetyl-3-(1-carboxyvinyl)-D-glucosamine. Phosphoenolpyruvate + UDP-N-acetyl-alpha-D-glucosamine <=> UDP-N-acetyl-3-(1-carboxyvinyl)-D-glucosamine + Orthophosphate (R00660, EC 2.5.1.7). Catalysed by UDP-N-acetylglucosamine 1-carboxyvinyltransferase: PSAB_00540, PSAB_17385, PSAB_22470.
(6) UDP-N-acetyl-3-(1-carboxyvinyl)-D-glucosamine => UDP-N-acetylmuramate. UDP-N-acetylmuramate + NAD+ <=> UDP-N-acetyl-3-(1-carboxyvinyl)-D-glucosamine + NADH + H+ (R03191, EC 1.3.1.98). Catalysed by UDP-N-acetylmuramate dehydrogenase: PSAB_13430. Alternatively: UDP-N-acetylmuramate + NADP+ <=> UDP-N-acetyl-3-(1-carboxyvinyl)-D-glucosamine + NADPH + H+ (R03192, EC 1.3.1.98). Catalysed by UDP-N-acetylmuramate dehydrogenase: PSAB_13430.

## dTDP-L-Rha biosynthesis, Glc-1P => dTDP-L-Rha (module M00793, complete in this genome)
(1) D-Glucose 1-phosphate => dTDP-glucose. dTTP + D-Glucose 1-phosphate <=> Diphosphate + dTDP-glucose (R02328, EC 2.7.7.24). Catalysed by glucose-1-phosphate thymidylyltransferase: PSAB_18930, PSAB_19070, PSAB_21965.
(2) dTDP-glucose => dTDP-4-oxo-6-deoxy-D-glucose. dTDP-glucose <=> dTDP-4-oxo-6-deoxy-D-glucose + H2O (R06513, EC 4.2.1.46). Catalysed by dTDP-glucose 4,6-dehydratase: PSAB_21915.
(3) dTDP-4-oxo-6-deoxy-D-glucose <=> dTDP-4-dehydro-beta-L-rhamnose (R06514, EC 5.1.3.13). Catalysed by dTDP-4-dehydrorhamnose 3,5-epimerase: PSAB_18935, PSAB_21970.
(4) dTDP-4-dehydro-beta-L-rhamnose => dTDP-L-rhamnose. dTDP-L-rhamnose + NADP+ <=> dTDP-4-dehydro-beta-L-rhamnose + NADPH + H+ (R02777, EC 1.1.1.133). Catalysed by dTDP-4-dehydrorhamnose reductase: PSAB_18885, PSAB_21910.

## UDP-Glc biosynthesis, Glc => UDP-Glc (module M00549, complete in this genome)
(1) alpha-D-Glucose => alpha-D-Glucose 6-phosphate. ATP + alpha-D-Glucose <=> ADP + alpha-D-Glucose 6-phosphate (R01786, EC 2.7.1.2). Catalysed by glucokinase: PSAB_00730.
(2) alpha-D-Glucose 6-phosphate => D-Glucose 1-phosphate. D-Glucose 1-phosphate <=> alpha-D-Glucose 6-phosphate (R00959, EC 5.4.2.2). Catalysed by phosphoglucomutase: PSAB_22425.
(3) D-Glucose 1-phosphate => UDP-glucose. UTP + D-Glucose 1-phosphate <=> Diphosphate + UDP-glucose (R00289, EC 2.7.7.9). Catalysed by UTP--glucose-1-phosphate uridylyltransferase: PSAB_04730, PSAB_21955.

## UDP-Gal biosynthesis, Gal => UDP-Gal (module M00554, complete in this genome)
(1) alpha-D-Galactose => alpha-D-Galactose 1-phosphate. ATP + alpha-D-Galactose <=> ADP + alpha-D-Galactose 1-phosphate (R01092, EC 2.7.1.6). Catalysed by galactokinase: PSAB_17060.
(2) alpha-D-Galactose 1-phosphate => UDP-alpha-D-galactose. UDP-glucose + alpha-D-Galactose 1-phosphate <=> D-Glucose 1-phosphate + UDP-alpha-D-galactose (R00955, EC 2.7.7.12). Catalysed by UDPglucose--hexose-1-phosphate uridylyltransferase: PSAB_07950.

## UDP-GlcA/GalA biosynthesis, UDP-Glc => UDP-GlcA => UDP-GalA (module M00999, complete in this genome)
(1) UDP-glucose => UDP-glucuronate. UDP-glucose + H2O + 2 NAD+ <=> UDP-glucuronate + 2 NADH + 2 H+ (R00286, EC 1.1.1.22). Catalysed by UDPglucose 6-dehydrogenase: PSAB_04780, PSAB_18470.
(2) UDP-glucuronate <=> UDP-D-galacturonate (R01385, EC 5.1.3.6). Catalysed by UDP-glucuronate 4-epimerase: PSAB_18465.

## CDP-Abe biosynthesis, Glc-1P => CDP-Abe (module M01030, partly present)
(1) D-Glucose 1-phosphate => CDP-glucose. CTP + D-Glucose 1-phosphate <=> Diphosphate + CDP-glucose (R00956, EC 2.7.7.33). Catalysed by glucose-1-phosphate cytidylyltransferase: PSAB_18950.
(2) CDP-glucose => CDP-4-dehydro-6-deoxy-D-glucose. CDP-glucose <=> CDP-4-dehydro-6-deoxy-D-glucose + H2O (R02426, EC 4.2.1.45). Catalysed by CDP-glucose 4,6-dehydratase: PSAB_18945.
(3) CDP-4-dehydro-6-deoxy-D-glucose => CDP-4-dehydro-3,6-dideoxy-D-glucose. Reaction R03391 or R03392. No gene is listed for this step.
(4) CDP-4-dehydro-3,6-dideoxy-D-glucose => CDP-abequose. Reaction R08711. No gene is listed for this step.

## GDP-Man biosynthesis, Fru-6P => GDP-Man (module M01000, partly present)
(1) D-Fructose 6-phosphate <=> D-Mannose 6-phosphate. D-Mannose 6-phosphate <=> D-Fructose 6-phosphate (R00772, EC 5.3.1.8). Catalysed by mannose-6-phosphate isomerase: PSAB_06530.
(2) D-Mannose 6-phosphate => D-Mannose 1-phosphate. Reaction R01818. No gene is listed for this step.
(3) D-Mannose 1-phosphate => GDP-mannose. GTP + D-Mannose 1-phosphate <=> Diphosphate + GDP-mannose (R00885, EC 2.7.7.13). Catalysed by mannose-1-phosphate guanylyltransferase: PSAB_04785, PSAB_18850.

## Further reactions
- UDP-N-acetyl-alpha-D-glucosamine => UDP-2-acetamido-2,6-dideoxy-beta-L-arabino-hexos-4-ulose. UDP-N-acetyl-alpha-D-glucosamine <=> UDP-2-acetamido-2,6-dideoxy-beta-L-arabino-hexos-4-ulose + H2O (R09697, EC 4.2.1.115). Catalysed by UDP-N-acetylglucosamine 4,6-dehydratase: PSAB_18890.
- UDP-N-acetyl-alpha-D-glucosamine => UDP-2-acetamido-4-dehydro-2,6-dideoxyglucose. UDP-N-acetyl-alpha-D-glucosamine <=> UDP-2-acetamido-4-dehydro-2,6-dideoxyglucose + H2O (R10266, EC 4.2.1.135). Catalysed by UDP-N-acetylglucosamine 4,6-dehydratase: PSAB_04165.
- 1,6-Anhydro-N-acetyl-beta-muramate => N-Acetylmuramic acid 6-phosphate. ATP + 1,6-Anhydro-N-acetyl-beta-muramate + H2O <=> ADP + N-Acetylmuramic acid 6-phosphate (R12755, EC 2.7.1.170). Catalysed by anhydro-N-acetylmuramic acid kinase: anmK (PSAB_07700).
- UDP-N-acetyl-alpha-D-glucosamine <=> UDP-N-acetyl-D-mannosamine (R00420, EC 5.1.3.14). Catalysed by UDP-N-acetylglucosamine 2-epimerase (non-hydrolysing): PSAB_18895, PSAB_22530.
- UDP-glucose <=> UDP-alpha-D-galactose (R00291, EC 5.1.3.2). Catalysed by UDP-glucose 4-epimerase: PSAB_04275, PSAB_07945, PSAB_18940.
- D-Glucose 1-phosphate => ADP-glucose. ATP + D-Glucose 1-phosphate <=> Diphosphate + ADP-glucose (R00948, EC 2.7.7.27). Catalysed by glucose-1-phosphate adenylyltransferase: PSAB_02670, PSAB_02675, PSAB_13860.
- alpha-D-Glucose 6-phosphate <=> D-Fructose 6-phosphate (R13199, EC 5.3.1.9). Catalysed by glucose-6-phosphate isomerase: pgi (PSAB_06215).
- D-Fructose => D-Fructose 6-phosphate. ATP + D-Fructose <=> ADP + D-Fructose 6-phosphate (R00760, EC 2.7.1.4). Catalysed by fructokinase: PSAB_01895, PSAB_08110.

## Modules complete in this genome
- UDP-Glc biosynthesis, Glc => UDP-Glc (M00549)
- UDP-Gal biosynthesis, Gal => UDP-Gal (M00554)
- dTDP-L-Rha biosynthesis, Glc-1P => dTDP-L-Rha (M00793)
- UDP-GlcNAc biosynthesis, prokaryotes, Fru-6P => UDP-GlcNAc (M00909)
- UDP-MurNAc biosynthesis, Fru-6P => UDP-MurNAc (M00995)
- UDP-GlcA/GalA biosynthesis, UDP-Glc => UDP-GlcA => UDP-GalA (M00999)
